# Cardiolipin Biosynthesis CL(i-12:0/14:0/i-17:0/19:0) (SMP0310320)

Organism: Mus musculus
Category: Metabolite Pathway / Metabolic

## Reactions among these elements
1. Dihydroxyacetone phosphate + NADH => Glycerol 3-phosphate + NAD; catalyst: Glycerol-3-phosphate dehydrogenase [NAD(+)], cytoplasmic (Gpd1)
2. Isododecanoyl-CoA + Glycerol 3-phosphate => Coenzyme A + LysoPA(i-12:0/0:0); catalyst: Glycerol-3-phosphate acyltransferase

## Proteins
Glycerol-3-phosphate dehydrogenase [NAD(+)], cytoplasmic (Gpd1, P13707); Glycerol-3-phosphate dehydrogenase [NAD(+)], cytoplasmic (Gpd1, Q5DTS5); 1-Acyl-sn-glycerol-3-phosphate acyltransferase epsilon (Agpat5, Q9D1E8); 1-acyl-sn-glycerol-3-phosphate acyltransferase epsilon (Agpat5, Q8CGN6); Phosphatidate cytidylyltransferase 2 (Cds2, Q99L43); Phosphatidate cytidylyltransferase 2 (Cds2, Q6NSU1); CDP-diacylglycerol--glycerol-3-phosphate 3-phosphatidyltransferase, mitochondrial (Pgs1, Q8BHF7); CDP-diacylglycerol--glycerol-3-phosphate 3-phosphatidyltransferase, mitochondrial (Pgs1, Q8R4R7); Phosphatidylglycerophosphatase and protein-tyrosine phosphatase 1 (Ptpmt1, Q66GT5); Phosphatidylglycerophosphatase and protein-tyrosine phosphatase 1 (Ptpmt1, Q9D622); Glycerol-3-phosphate acyltransferase; Cardiolipin synthase

## Genes in the diagram
Gpam, Crls1

## Metabolites
Coenzyme A; Cytidine monophosphate; Cytidine triphosphate; Dihydroxyacetone phosphate; Glycerol 3-phosphate; Hydrogen Ion; Isododecanoyl-CoA; LysoPA(i-12:0/0:0); NAD; NADH; PG(16:0/16:0); Phosphate; Pyrophosphate; Tetradecanoyl-CoA ; Water

## Summary
Cardiolipin (CL) is an important component of the inner mitochondrial membrane where it constitutes about 20% of the total lipid composition. It is essential for the optimal function of numerous enzymes that are involved in mitochondrial energy metabolism (Wikipedia). Cardiolipin biosynthesis occurs mainly in the mitochondria, but there also exists an alternative synthesis route for CDP-diacylglycerol that takes place in the endoplasmic reticulum. This second route may supplement this pathway. All membrane-localized enzymes are coloured dark green in the image. First, dihydroxyacetone phosphate (or glycerone phosphate) from glycolysis is used by the cytosolic enzyme glycerol-3-phosphate dehydrogenase [NAD(+)] to synthesize sn-glycerol 3-phosphate. Second, the mitochondrial outer membrane enzyme glycerol-3-phosphate acyltransferase esterifies an acyl-group to the sn-1 position of sn-glycerol 3-phosphate to form 1-acyl-sn-glycerol 3-phosphate (lysophosphatidic acid or LPA). Third, the enzyme 1-acyl-sn-glycerol-3-phosphate acyltransferase converts LPA into phosphatidic acid (PA or 1,2-diacyl-sn-glycerol 3-phosphate) by esterifying an acyl-group to the sn-2 position of the glycerol backbone. PA is then transferred to the inner mitochondrial membrane to continue cardiolipin synthesis. Fourth, magnesium-dependent phosphatidate cytidylyltransferase catalyzes the conversion of PA into CDP-diacylglycerol. Fifth, CDP-diacylglycerol--glycerol-3-phosphate 3-phosphatidyltransferase synthesizes phosphatidylglycerophosphate (PGP). Sixth, phosphatidylglycerophosphatase and protein-tyrosine phosphatase dephosphorylates PGP to form phosphatidylglycerol (PG). Last, cardiolipin synthase catalyzes the synthesis of cardiolipin by transferring a phosphatidyl group from a second CDP-diacylglycerol to PG. It requires a divalent metal cation cofactor.

## References
PMID 3027100, PMID 3755721, PMID 3015943, PMID 1721057, PMID 16682971, PMID 16141072